# Metabolic pathways - Xiphias gladius (swordfish) (part 5 of 14)
KEGG pathway xgl01100
Organism: Xiphias gladius (swordfish) (Eukaryotes > Animals > Fishes > other Teleostei)
Derived from the reference map by orthology, which does not show that the pathway is active here.

[Inositol phosphate metabolism, PI=> PIP2 => Ins(1,4,5)P3 => Ins(1,3,4,5)P4 (module M00130, complete in this genome)]
(2) 1-Phosphatidyl-1D-myo-inositol 4-phosphate <=> 1-Phosphatidyl-D-myo-inositol 4,5-bisphosphate. ATP + 1-Phosphatidyl-1D-myo-inositol 4-phosphate <=> ADP + 1-Phosphatidyl-D-myo-inositol 4,5-bisphosphate (R03469, EC 2.7.1.68). Catalysed by 1-phosphatidylinositol-4-phosphate 5-kinase: 120784452, 120785928, pip5k1ca (120790308), 120798945, pip5k1bb (120805627), pip5k1ba (120806853); phosphatidylinositol-4-phosphate 5-kinase-like protein 1: pip5kl1 (120806667).
(3) 1-Phosphatidyl-D-myo-inositol 4,5-bisphosphate <=> D-myo-Inositol 1,4,5-trisphosphate. 1-Phosphatidyl-D-myo-inositol 4,5-bisphosphate + H2O <=> D-myo-Inositol 1,4,5-trisphosphate + 1,2-Diacyl-sn-glycerol (R03435, EC 3.1.4.11). Catalysed by phosphatidylinositol phospholipase C, gamma-1: 120790483, plcg1 (120803745); phosphatidylinositol phospholipase C, delta: plcd3a (120783490), 120787409, plcd4a (120787471), plcd1a (120790049), 120798647, plcd4b (120801156); phosphatidylinositol phospholipase C, beta: plcb1l (120788678), 120789004, plcb2 (120795579), 120796457, plcb3 (120797191); phosphatidylinositol phospholipase C, gamma-2: 120793769; phosphatidylinositol phospholipase C, epsilon: plce1 (120794187); phosphatidylinositol phospholipase C, zeta: 120792701; phosphatidylinositol phospholipase C, eta: plch1 (120791606), plch2a (120804024), plch2b (120807239).
(4) D-myo-Inositol 1,4,5-trisphosphate <=> 1D-myo-Inositol 1,3,4,5-tetrakisphosphate. ATP + D-myo-Inositol 1,4,5-trisphosphate <=> ADP + 1D-myo-Inositol 1,3,4,5-tetrakisphosphate (R03433, EC 2.7.1.127). Catalysed by 1D-myo-inositol-triphosphate 3-kinase: itpkb (120789378), itpkcb (120791646), itpka (120795914), itpkca (120803096).

[Glycosaminoglycan biosynthesis, linkage tetrasaccharide (module M00057, complete in this genome)]
(1) [Protein]-L-serine <=> (Xyl)1 (Ser)1. UDP-D-xylose + [Protein]-L-serine <=> UDP + G00154 (R05925, EC 2.4.2.26). Catalysed by protein xylosyltransferase: 120788188.
(2) (Xyl)1 (Ser)1 <=> (Gal)1 (Xyl)1 (Ser)1. UDP-D-galactose + G00154 <=> UDP + G00155 (R05926, EC 2.4.1.133). Catalysed by xylosylprotein 4-beta-galactosyltransferase: b4galt7 (120785489).
(3) (Gal)1 (Xyl)1 (Ser)1 <=> (Gal)2 (Xyl)1 (Ser)1. UDP-D-galactose + G00155 <=> UDP + G00156 (R05927, EC 2.4.1.134). Catalysed by galactosylxylosylprotein 3-beta-galactosyltransferase: b3galt6 (120807316).
(4) (Gal)2 (Xyl)1 (Ser)1 <=> (Gal)2 (GlcA)1 (Xyl)1 (Ser)1. UDP-D-glucuronate + G00156 <=> UDP + G00157 (R05928, EC 2.4.1.135). Catalysed by galactosylgalactosylxylosylprotein 3-beta-glucuronosyltransferase 3: b3gat3 (120797325).

[Melatonin biosynthesis, animals, tryptophan => serotonin => melatonin (module M00037, complete in this genome)]
(1) L-Tryptophan <=> 5-Hydroxy-L-tryptophan. Tetrahydrobiopterin + L-Tryptophan + Oxygen <=> 5-Hydroxy-L-tryptophan + Dihydrobiopterin + H2O (R01814, EC 1.14.16.4). Catalysed by tryptophan 5-monooxygenase: tph2 (120793262), tph1a (120793556).
(2) 5-Hydroxy-L-tryptophan <=> Serotonin. 5-Hydroxy-L-tryptophan <=> Serotonin + CO2 (R02701, EC 4.1.1.28). Catalysed by aromatic-L-amino-acid/L-tryptophan decarboxylase: ddc.
(3) Serotonin <=> N-Acetylserotonin. Acetyl-CoA + Serotonin <=> CoA + N-Acetylserotonin (R02911, EC 2.3.1.87). Catalysed by arylalkylamine N-acetyltransferase: aanat2 (120787793), aanat1 (120787961).
(4) N-Acetylserotonin <=> Melatonin. S-Adenosyl-L-methionine + N-Acetylserotonin <=> S-Adenosyl-L-homocysteine + Melatonin (R03130, EC 2.1.1.4). Catalysed by acetylserotonin O-methyltransferase: asmt2 (120795101), asmt (120801723).

[Histidine degradation, histidine => N-formiminoglutamate => glutamate (module M00045, complete in this genome)]
(1) L-Histidine <=> Urocanate. L-Histidine <=> Urocanate + Ammonia (R01168, EC 4.3.1.3). Catalysed by histidine ammonia-lyase: hal (120792984).
(2) Urocanate <=> 4-Imidazolone-5-propanoate. 4-Imidazolone-5-propanoate <=> Urocanate + H2O (R02914, EC 4.2.1.49). Catalysed by urocanate hydratase: uroc1 (120807143).
(3) 4-Imidazolone-5-propanoate <=> N-Formimino-L-glutamate. 4-Imidazolone-5-propanoate + H2O <=> N-Formimino-L-glutamate (R02288, EC 3.5.2.7). Catalysed by imidazolonepropionase: amdhd1 (120797345).
(4) N-Formimino-L-glutamate <=> N-Formyl-L-glutamate. Reaction R02286. No gene is listed for this step.
(5) N-Formyl-L-glutamate <=> L-Glutamate. Reaction R00525. No gene is listed for this step.
Alternative to steps 4-5: N-Formimino-L-glutamate <=> L-Glutamate. 5-Formiminotetrahydrofolate + L-Glutamate <=> Tetrahydrofolate + N-Formimino-L-glutamate (R02287, EC 2.1.2.5). Catalysed by glutamate formiminotransferase / formiminotetrahydrofolate cyclodeaminase: ftcd (120787541).

[Glycine cleavage system (module M00621, complete in this genome)]
(1) Glycine + Lipoylprotein <=> [Protein]-S8-aminomethyldihydrolipoyllysine + CO2 (R03425, EC 1.4.4.2). Catalysed by glycine cleavage system P protein (glycine dehydrogenase): gldc (120804910).
(2) [Protein]-S8-aminomethyldihydrolipoyllysine + Tetrahydrofolate <=> Dihydrolipoylprotein + 5,10-Methylenetetrahydrofolate + Ammonia (R04125, EC 2.1.2.10). Catalysed by glycine cleavage system T protein (aminomethyltransferase): amt (120803348).
(3) Dihydrolipoylprotein <=> Lipoylprotein. Dihydrolipoylprotein + NAD+ <=> Lipoylprotein + NADH + H+ (R03815, EC 1.8.1.4). Catalysed by dihydrolipoyl dehydrogenase: dldh.
(4) From the substrate of step 2: Glycine + Tetrahydrofolate <=> Ammonia + 5,10-Methylenetetrahydrofolate. Glycine + Tetrahydrofolate + NAD+ <=> 5,10-Methylenetetrahydrofolate + Ammonia + CO2 + NADH + H+ (R01221, EC 1.4.1.27). Catalysed by glycine cleavage system P protein (glycine dehydrogenase): gldc; dihydrolipoyl dehydrogenase: dldh; glycine cleavage system T protein (aminomethyltransferase): amt; glycine cleavage system H protein: 120793015, gcshb (120796634).

[Galactose degradation, Leloir pathway, galactose => alpha-D-glucose-1P (module M00632, complete in this genome)]
(1) D-Galactose <=> alpha-D-Galactose (R10619, EC 5.1.3.3). Catalysed by aldose 1-epimerase: galm (120796860).
(2) alpha-D-Galactose <=> alpha-D-Galactose 1-phosphate. ATP + alpha-D-Galactose <=> ADP + alpha-D-Galactose 1-phosphate (R01092, EC 2.7.1.6). Catalysed by galactokinase: galk1 (120794123).
(3) alpha-D-Galactose 1-phosphate + UDP-glucose <=> UDP-alpha-D-galactose + D-Glucose 1-phosphate. UDP-glucose + alpha-D-Galactose 1-phosphate <=> D-Glucose 1-phosphate + UDP-alpha-D-galactose (R00955, EC 2.7.7.12). Catalysed by UDPglucose--hexose-1-phosphate uridylyltransferase: galt (120806278).
(4) UDP-alpha-D-galactose <=> UDP-glucose. UDP-glucose <=> UDP-alpha-D-galactose (R00291, EC 5.1.3.2). Catalysed by UDP-glucose 4-epimerase: gale (120794980).

[Sulfoglycolipids biosynthesis, ceramide/1-alkyl-2-acylglycerol => sulfatide/seminolipid (module M00067, complete in this genome)]
(1) N-Acylsphingosine <=> Galactosylceramide. UDP-alpha-D-galactose + N-Acylsphingosine <=> UDP + Galactosylceramide (R01500, EC 2.4.1.47). Catalysed by ceramide galactosyltransferase: ugt8 (120799673).
(2) Galactosylceramide <=> Sulfatide. 3'-Phosphoadenylyl sulfate + Galactosylceramide <=> Adenosine 3',5'-bisphosphate + Sulfatide (R04017, EC 2.8.2.11). Catalysed by galactosylceramide sulfotransferase: 120800574, gal3st1a (120804832), gal3st1b (120806695).
(3) New starting compound: 1-Alkyl-2-acylglycerol <=> Galactosyl-1-alkyl-2-acylglycerol. 1-Alkyl-2-acylglycerol + UDP-alpha-D-galactose <=> Galactosyl-1-alkyl-2-acylglycerol + UDP (R10804, EC 2.4.1.47). Catalysed by ceramide galactosyltransferase: ugt8.
(4) Galactosyl-1-alkyl-2-acylglycerol <=> Seminolipid. 3'-Phosphoadenylyl sulfate + Galactosyl-1-alkyl-2-acylglycerol <=> Adenosine 3',5'-bisphosphate + Seminolipid (R10805, EC 2.8.2.11). Catalysed by galactosylceramide sulfotransferase: 120800574, gal3st1a, gal3st1b.

[Dermatan sulfate degradation (module M00076, complete in this genome)]
(1) Dermatan sulfate <=> (GalNAc)2 (GlcA)1 (LIdoA)1 (S)3. Reaction R07820. No gene is listed for this step.
(2) (GalNAc)2 (GlcA)1 (LIdoA)1 (S)3 <=> (GalNAc)2 (GlcA)1 (LIdoA)1 (S)2. G13041 + H2O <=> G13042 + Sulfate (R07821, EC 3.1.6.13). Catalysed by iduronate 2-sulfatase: ids.
(3) (GalNAc)2 (GlcA)1 (LIdoA)1 (S)2 <=> (GalNAc)2 (GlcA)1 (S)2. G13042 + H2O <=> G12336 + L-Iduronic acid (R07822, EC 3.2.1.76). Catalysed by L-iduronidase: idua.
(4) (GalNAc)2 (GlcA)1 (S)2 <=> (GalNAc)2 (GlcA)1 (S)1. G12336 + H2O <=> G13043 + Sulfate (R07823, EC 3.1.6.12). Catalysed by arylsulfatase B: arsb (120806123).
(5) (GalNAc)2 (GlcA)1 (S)1 <=> DWA-2. G13043 + H2O <=> DWA-2 + N-Acetylgalactosamine (R07824, EC 3.2.1.35). Catalysed by hyaluronoglucosaminidase: hyal2b (120783132), hyal2a (120783278), hyal1 (120783445), 120793315, hyal4 (120793452), hyal6 (120793457), 120793461, 120803875, hyal3 (120804171), si:dkey-72l14.3 (120804522).

[Fatty acid biosynthesis, initiation (module M00082, complete in this genome)]
(1) Acetyl-CoA <=> Malonyl-CoA. ATP + Acetyl-CoA + HCO3- <=> ADP + Orthophosphate + Malonyl-CoA (R00742, EC 6.4.1.2). Catalysed by acetyl-CoA carboxylase / biotin carboxylase 2: acacb (120805566); acetyl-CoA carboxylase / biotin carboxylase 1: acaca (120803001).
(2) Malonyl-CoA <=> Malonyl-[acyl-carrier protein]. Malonyl-CoA + Acyl-carrier protein <=> CoA + Malonyl-[acyl-carrier protein] (R01626, EC 2.3.1.39, 2.3.1.85). Catalysed by [acyl-carrier-protein] S-malonyltransferase: mcat (120799966); fatty acid synthase, animal type: fasn.
(3) From the substrate of step 1: Acetyl-CoA <=> Acetyl-[acyl-carrier protein]. Acetyl-CoA + Acyl-carrier protein <=> CoA + Acetyl-[acyl-carrier protein] (R01624, EC 2.3.1.85). Catalysed by fatty acid synthase, animal type: fasn.
(4) Acetyl-[acyl-carrier protein] + Malonyl-[acyl-carrier protein] <=> Acetoacetyl-[acp]. Reaction R04355 (fasn, oxsm), as in step 1 of module M00083.

[Triacylglycerol biosynthesis (module M00089, complete in this genome)]
(1) sn-Glycerol 3-phosphate <=> 1-Acyl-sn-glycerol 3-phosphate. sn-Glycerol 3-phosphate + Acyl-CoA <=> 1-Acyl-sn-glycerol 3-phosphate + CoA (R00851, EC 2.3.1.15). Catalysed by glycerol-3-phosphate O-acyltransferase 1/2: gpam (120794814), gpat2 (120805359); glycerol-3-phosphate O-acyltransferase 3/4: 120804980, agpat9l (120805617), gpat3 (120806036), gpat4 (120806212).
(2) 1-Acyl-sn-glycerol 3-phosphate <=> Phosphatidate. Phosphatidate + CoA <=> 1-Acyl-sn-glycerol 3-phosphate + Acyl-CoA (R02241, EC 2.3.1.51). Catalysed by lysophosphatidate acyltransferase: agpat2 (120806604); lysocardiolipin and lysophospholipid acyltransferase: lclat1 (120795097); lysophospholipid acyltransferase 1/2: mboat1 (120784803), mboat2b (120788628), mboat2a (120795739); lysophosphatidic acid acyltransferase / lysophosphatidylinositol acyltransferase: 120796914, agpat3 (120801373); lysophosphatidiate acyltransferase: agpat5 (120796074).
(3) Phosphatidate <=> 1,2-Diacyl-sn-glycerol. Phosphatidate + H2O <=> 1,2-Diacyl-sn-glycerol + Orthophosphate (R02239, EC 3.1.3.4). Catalysed by phospholipid phosphatase: ppap2d (120784860), plpp3 (120790755), plpp2b (120790890), plpp2a (120795922), 120798925, 120800282, 120805288, plpp1a (120806400); phosphatidate phosphatase LPIN: 120787178, lpin1a (120788945), 120789865, lpin2 (120798665).
(4) 1,2-Diacyl-sn-glycerol <=> Triacylglycerol. Triacylglycerol + CoA <=> 1,2-Diacyl-sn-glycerol + Acyl-CoA (R02251, EC 2.3.1.20). Catalysed by diacylglycerol O-acyltransferase 1: dgat1b (120784326), dgat1a (120786827), 120792803; diacylglycerol O-acyltransferase 2: dgat2 (120802291), mogat3b (120802722).

[UDP-GlcNAc biosynthesis, eukaryotes, Fru-6P => UDP-GlcNAc (module M00892, complete in this genome)]
(1) D-Fructose 6-phosphate <=> D-Glucosamine 6-phosphate. L-Glutamine + D-Fructose 6-phosphate <=> L-Glutamate + D-Glucosamine 6-phosphate (R00768, EC 2.6.1.16). Catalysed by glutamine---fructose-6-phosphate transaminase (isomerizing): gfpt2 (120785431), gfpt1 (120805319).
(2) D-Glucosamine 6-phosphate <=> N-Acetyl-D-glucosamine 6-phosphate. Acetyl-CoA + D-Glucosamine 6-phosphate <=> CoA + N-Acetyl-D-glucosamine 6-phosphate (R02058, EC 2.3.1.4). Catalysed by glucosamine-phosphate N-acetyltransferase: gnpnat1 (120792835).
(3) N-Acetyl-D-glucosamine 6-phosphate <=> N-Acetyl-alpha-D-glucosamine 1-phosphate (R08193, EC 5.4.2.3). Catalysed by phosphoacetylglucosamine mutase: pgm3 (120788598).
(4) N-Acetyl-alpha-D-glucosamine 1-phosphate <=> UDP-N-acetyl-alpha-D-glucosamine. UTP + N-Acetyl-alpha-D-glucosamine 1-phosphate <=> Diphosphate + UDP-N-acetyl-alpha-D-glucosamine (R00416, EC 2.7.7.23). Catalysed by UDP-N-acetylglucosamine/UDP-N-acetylgalactosamine diphosphorylase: uap1 (120791263), uap1l1 (120806879).

[Proline metabolism (module M00972, complete in this genome)]
(1) L-Ornithine <=> L-Glutamate 5-semialdehyde. L-Ornithine + 2-Oxoglutarate <=> L-Glutamate 5-semialdehyde + L-Glutamate (R00667, EC 2.6.1.13). Catalysed by ornithine--oxo-acid transaminase: oat (120794609).
(2) L-Glutamate 5-semialdehyde <=> (S)-1-Pyrroline-5-carboxylate. L-Glutamate 5-semialdehyde <=> (S)-1-Pyrroline-5-carboxylate + H2O (R03314). Non-enzymatic.
(3) (S)-1-Pyrroline-5-carboxylate <=> L-Proline. L-Proline + NAD+ <=> (S)-1-Pyrroline-5-carboxylate + NADH + H+ (R01248, EC 1.5.1.2). Catalysed by pyrroline-5-carboxylate reductase: pycr1a (120788421), pycr3 (120790623), pycr1b (120800795). Alternatively: L-Proline + NADP+ <=> (S)-1-Pyrroline-5-carboxylate + NADPH + H+ (R01251, EC 1.5.1.2). Catalysed by pyrroline-5-carboxylate reductase: pycr1a, pycr3, pycr1b.
(4) L-Proline <=> (S)-1-Pyrroline-5-carboxylate. L-Proline + Quinone <=> (S)-1-Pyrroline-5-carboxylate + Hydroquinone (R01253, EC 1.5.5.2). Catalysed by proline dehydrogenase: prodhb (120804847), prodha (120806565).

[GPI-anchor remodeling (module M00983, complete in this genome)]
(1) C22970 <=> C22971. C22970 + H2O <=> C22971 + Hexadecanoic acid (R13398, EC 3.-.-.-). Catalysed by GPI inositol-deacylase: pgap1 (120801042).
(2) C22971 <=> C22963. C22971 + H2O <=> C22963 + Ethanolamine phosphate (R13399, EC 3.1.-.-). Catalysed by ethanolamine phosphate phosphodiesterase: mppe1 (120798475).
(3) C22963 <=> C22964. C22963 + H2O <=> C22964 + Unsaturated fatty acid (R13394, EC 3.1.1.-). Catalysed by post-GPI attachment to proteins factor 3: pgap3 (120794770).
(4) C22964 <=> C22965. C22964 + Stearoyl-CoA <=> C22965 + CoA (R13396, EC 2.3.1.-). Catalysed by post-GPI attachment to proteins factor 2: 120792324, pgap2 (120802509).

[Serine biosynthesis, glycerate-3P => serine (module M00020, complete in this genome)]
(1) 3-Phospho-D-glycerate <=> 3-Phosphonooxypyruvate. 3-Phospho-D-glycerate + NAD+ <=> 3-Phosphonooxypyruvate + NADH + H+ (R01513, EC 1.1.1.95). Catalysed by D-3-phosphoglycerate dehydrogenase / 2-oxoglutarate reductase: phgdh (120801090).
(2) 3-Phosphonooxypyruvate <=> O-Phospho-L-serine. O-Phospho-L-serine + 2-Oxoglutarate <=> 3-Phosphonooxypyruvate + L-Glutamate (R04173, EC 2.6.1.52). Catalysed by phosphoserine aminotransferase: psat1 (120804791).
(3) O-Phospho-L-serine <=> L-Serine. O-Phospho-L-serine + H2O <=> L-Serine + Orthophosphate (R00582, EC 3.1.3.3). Catalysed by phosphoserine phosphatase: psph (120791836).

[GABA (gamma-Aminobutyrate) shunt (module M00027, complete in this genome)]
(1) L-Glutamate <=> 4-Aminobutanoate. L-Glutamate <=> 4-Aminobutanoate + CO2 (R00261, EC 4.1.1.15). Catalysed by glutamate decarboxylase: gad2 (120789855), 120798864, gad3 (120799381), 120801341.
(2) 4-Aminobutanoate <=> Succinate semialdehyde. 4-Aminobutanoate + 2-Oxoglutarate <=> Succinate semialdehyde + L-Glutamate (R01648, EC 2.6.1.19). Catalysed by 4-aminobutyrate aminotransferase / (S)-3-amino-2-methylpropionate transaminase: abat (120783721).
(3) Succinate semialdehyde <=> Succinate. Succinate semialdehyde + NAD+ + H2O <=> Succinate + NADH + H+ (R00713, EC 1.2.1.24). Catalysed by succinate-semialdehyde dehydrogenase: aldh5a1 (120784709).

[C10-C20 isoprenoid biosynthesis, non-plant eukaryotes (module M00367, complete in this genome)]
(1) Dimethylallyl diphosphate + Isopentenyl diphosphate <=> Geranyl diphosphate. Dimethylallyl diphosphate + Isopentenyl diphosphate <=> Diphosphate + Geranyl diphosphate (R01658, EC 2.5.1.1). Catalysed by farnesyl diphosphate synthase: fdps (120784751); geranylgeranyl diphosphate synthase, type III: ggps1 (120796249).
(2) Geranyl diphosphate + Isopentenyl diphosphate <=> trans,trans-Farnesyl diphosphate. Geranyl diphosphate + Isopentenyl diphosphate <=> Diphosphate + trans,trans-Farnesyl diphosphate (R02003, EC 2.5.1.10). Catalysed by farnesyl diphosphate synthase: fdps; geranylgeranyl diphosphate synthase, type III: ggps1.
(3) trans,trans-Farnesyl diphosphate + Isopentenyl diphosphate <=> Geranylgeranyl diphosphate. trans,trans-Farnesyl diphosphate + Isopentenyl diphosphate <=> Diphosphate + Geranylgeranyl diphosphate (R02061, EC 2.5.1.29). Catalysed by geranylgeranyl diphosphate synthase, type III: ggps1.

[Inositol phosphate metabolism, Ins(1,3,4)P3 => phytate (module M00132, complete in this genome)]
(1) 1D-myo-Inositol 1,3,4-trisphosphate <=> 1D-myo-Inositol 1,3,4,6-tetrakisphosphate. ATP + 1D-myo-Inositol 1,3,4-trisphosphate <=> ADP + 1D-myo-Inositol 1,3,4,6-tetrakisphosphate (R03429, EC 2.7.1.159). Catalysed by inositol-1,3,4-trisphosphate 5/6-kinase / inositol-tetrakisphosphate 1-kinase: 120792565, itpk1b (120795007).
(2) 1D-myo-Inositol 1,3,4,6-tetrakisphosphate <=> 1D-myo-Inositol 1,3,4,5,6-pentakisphosphate. ATP + 1D-myo-Inositol 1,3,4,6-tetrakisphosphate <=> ADP + 1D-myo-Inositol 1,3,4,5,6-pentakisphosphate (R03478, EC 2.7.1.140). Catalysed by inositol-polyphosphate multikinase: ipmkb (120794277).
(3) 1D-myo-Inositol 1,3,4,5,6-pentakisphosphate <=> Phytic acid. Phytic acid + ADP <=> 1D-myo-Inositol 1,3,4,5,6-pentakisphosphate + ATP (R05202, EC 2.7.1.158). Catalysed by inositol-pentakisphosphate 2-kinase: ippk (120807065).

[Glycosaminoglycan biosynthesis, chondroitin sulfate backbone (module M00058, complete in this genome)]
(1) (Gal)2 (GlcA)1 (Xyl)1 (Ser)1 <=> (Gal)2 (GalNAc)1 (GlcA)1 (Xyl)1 (Ser)1. UDP-N-acetyl-D-galactosamine + G00157 <=> UDP + G00158 (R05929, EC 2.4.1.174). Catalysed by chondroitin sulfate N-acetylgalactosaminyltransferase 1/2: csgalnact2 (120796223), 120805287, csgalnact1a (120806778).
(2) (Gal)2 (GalNAc)1 (GlcA)1 (Xyl)1 (Ser)1 <=> (Gal)2 (GalNAc)1 (GlcA)2 (Xyl)1 (Ser)1. UDP-D-glucuronate + G00158 <=> UDP + G00159 (R05931, EC 2.4.1.226). Catalysed by chondroitin polymerizing factor: chpfa (120801753); chondroitin polymerizing factor 2: chpf2 (120790257); chondroitin sulfate synthase: chsy3 (120787522), chsy1 (120796387).
(3) (Gal)2 (GalNAc)1 (GlcA)2 (Xyl)1 (Ser)1 <=> (Gal)2 (GalNAc)2 (GlcA)2 (Xyl)1 (Ser)1. UDP-N-acetyl-D-galactosamine + G00159 <=> UDP + G00160 (R05932, EC 2.4.1.175). Catalysed by chondroitin polymerizing factor: chpfa; chondroitin sulfate synthase: chsy3, chsy1.

[Glycosaminoglycan biosynthesis, heparan sulfate backbone (module M00059, complete in this genome)]
(1) (Gal)2 (GlcA)1 (Xyl)1 (Ser)1 <=> (Gal)2 (GlcA)1 (GlcNAc)1 (Xyl)1 (Ser)1. UDP-N-acetyl-D-glucosamine + G00157 <=> UDP + G00162 (R05930, EC 2.4.1.223). Catalysed by alpha-1,4-N-acetylglucosaminyltransferase EXTL2: extl2 (120799059); alpha-1,4-N-acetylglucosaminyltransferase EXTL3: extl3 (120789157).
(2) (Gal)2 (GlcA)1 (GlcNAc)1 (Xyl)1 (Ser)1 <=> (Gal)2 (GlcA)2 (GlcNAc)1 (Xyl)1 (Ser)1. UDP-D-glucuronate + G00162 <=> UDP + G00163 (R05935, EC 2.4.1.225). Catalysed by glucuronyl/N-acetylglucosaminyl transferase EXT2: ext2 (120794269).
(3) (Gal)2 (GlcA)2 (GlcNAc)1 (Xyl)1 (Ser)1 <=> (Gal)2 (GlcA)2 (GlcNAc)2 (Xyl)1 (Ser)1. UDP-N-acetyl-D-glucosamine + G00163 <=> UDP + G00164 (R05936, EC 2.4.1.224). Catalysed by alpha-1,4-N-acetylglucosaminyltransferase EXTL3: extl3.

[Creatine pathway (module M00047, complete in this genome)]
(1) L-Arginine <=> Guanidinoacetate. L-Arginine + Glycine <=> L-Ornithine + Guanidinoacetate (R00565, EC 2.1.4.1). Catalysed by glycine amidinotransferase: gatm (120794648).
(2) Guanidinoacetate <=> Creatine. S-Adenosyl-L-methionine + Guanidinoacetate <=> S-Adenosyl-L-homocysteine + Creatine (R01883, EC 2.1.1.2). Catalysed by guanidinoacetate N-methyltransferase: gamt (120790433).
(3) Creatine <=> Phosphocreatine. ATP + Creatine <=> ADP + Phosphocreatine (R01881, EC 2.7.3.2). Catalysed by creatine kinase: 120788642, 120792868, ckba (120795252), 120805252, ckmt2a (120806208); creatine kinase M-type: ckmb (120791892), zgc:172076 (120799799), ckma (120802469).
(4) Phosphocreatine <=> Creatinine. Phosphocreatine <=> Creatinine + Orthophosphate (R07420). Non-enzymatic.

[Proline biosynthesis, glutamate => proline (module M00015, complete in this genome)]
(1) L-Glutamate <=> L-Glutamyl 5-phosphate. ATP + L-Glutamate <=> ADP + L-Glutamyl 5-phosphate (R00239, EC 2.7.2.11). Catalysed by delta-1-pyrroline-5-carboxylate synthetase: aldh18a1 (120794750), 120796856.
(2) L-Glutamyl 5-phosphate <=> L-Glutamate 5-semialdehyde. L-Glutamate 5-semialdehyde + Orthophosphate + NADP+ <=> L-Glutamyl 5-phosphate + NADPH + H+ (R03313, EC 1.2.1.41). Catalysed by delta-1-pyrroline-5-carboxylate synthetase: aldh18a1, 120796856.
(3) L-Glutamate 5-semialdehyde <=> (S)-1-Pyrroline-5-carboxylate. L-Glutamate 5-semialdehyde <=> (S)-1-Pyrroline-5-carboxylate + H2O (R03314). Non-enzymatic.
(4) (S)-1-Pyrroline-5-carboxylate <=> L-Proline. Reaction R01251 (pycr1a, pycr3, pycr1b), as in step 3 of module M00972.

[Acylglycerol degradation (module M00098, complete in this genome)]
(1) Triacylglycerol <=> 1,2-Diacyl-sn-glycerol. Triacylglycerol + H2O <=> 1,2-Diacyl-sn-glycerol + Fatty acid (R02250, EC 3.1.1.3). Catalysed by bile salt-stimulated lipase: 120804923, 120806405, 120806597, 120806670; patatin-like phospholipase domain-containing protein 3: 120792810, pnpla3 (120802040); pancreatic lipase-related protein 1: 120796932; hepatic triacylglycerol lipase: lipca (120795766); endothelial lipase: lipg (120805489).
(2) 1,2-Diacyl-sn-glycerol <=> 1-Acylglycerol. 1,2-Diacyl-sn-glycerol + H2O <=> 1-Acylglycerol + Fatty acid (R02687, EC 3.1.1.3). Catalysed by bile salt-stimulated lipase: 120804923, 120806405, 120806597, 120806670; patatin-like phospholipase domain-containing protein 3: 120792810, pnpla3; pancreatic lipase-related protein 1: 120796932; hepatic triacylglycerol lipase: lipca; endothelial lipase: lipg.
(3) 1-Acylglycerol <=> Glycerol. 1-Acylglycerol + H2O <=> Glycerol + Fatty acid (R01351, EC 3.1.1.23). Catalysed by acylglycerol lipase: mgll (120804075); abhydrolase domain-containing protein 16A: abhd16a (120784087).

[Propanoyl-CoA metabolism, propanoyl-CoA => succinyl-CoA (module M00741, complete in this genome)]
(1) Propanoyl-CoA <=> (S)-Methylmalonyl-CoA. ATP + Propanoyl-CoA + HCO3- <=> ADP + Orthophosphate + (S)-Methylmalonyl-CoA (R01859, EC 6.4.1.3). Catalysed by propionyl-CoA carboxylase alpha subunit: pcca (120796460); propionyl-CoA carboxylase beta subunit: pccb (120795060).
(2) (S)-Methylmalonyl-CoA <=> (R)-Methylmalonyl-CoA. (R)-Methylmalonyl-CoA <=> (S)-Methylmalonyl-CoA (R02765, EC 5.1.99.1). Catalysed by methylmalonyl-CoA/ethylmalonyl-CoA epimerase: mcee (120793166).
(3) (R)-Methylmalonyl-CoA <=> Succinyl-CoA (R00833, EC 5.4.99.2). Catalysed by methylmalonyl-CoA mutase: mut (120788928).

[UDP-Glc biosynthesis, Glc => UDP-Glc (module M00549, complete in this genome)]
(1) alpha-D-Glucose <=> alpha-D-Glucose 6-phosphate. Reaction R01786 (hk1, 120800055, 120803049, hk2, gck), as in step 1 of module M00001.
(2) alpha-D-Glucose 6-phosphate <=> D-Glucose 1-phosphate. D-Glucose 1-phosphate <=> alpha-D-Glucose 6-phosphate (R00959, EC 5.4.2.2). Catalysed by phosphoglucomutase: pgm1 (120790986), 120799143; phosphoglucomutase / phosphopentomutase: pgm2 (120800866).
(3) D-Glucose 1-phosphate <=> UDP-glucose. UTP + D-Glucose 1-phosphate <=> Diphosphate + UDP-glucose (R00289, EC 2.7.7.9). Catalysed by UTP--glucose-1-phosphate uridylyltransferase: ugp2b (120796013), 120799942.

[Betaine biosynthesis, choline => betaine (module M00555, complete in this genome)]
(1) Choline <=> Betaine aldehyde. Choline + Acceptor <=> Betaine aldehyde + Reduced acceptor (R01025, EC 1.1.99.1). Catalysed by choline dehydrogenase: chdh (120803821).
(2) Betaine aldehyde <=> Betaine. Betaine aldehyde + NAD+ + H2O <=> Betaine + NADH + 2 H+ (R02565, EC 1.2.1.8). Catalysed by aldehyde dehydrogenase family 7 member A1: aldh7a1. Alternatively: Betaine aldehyde + NADP+ + H2O <=> Betaine + NADPH + 2 H+ (R02566, EC 1.2.1.8). Catalysed by aldehyde dehydrogenase family 7 member A1: aldh7a1.

[Glycosphingolipid biosynthesis, ganglio series, LacCer => GT3 (module M00069, complete in this genome)]
(1) Lactosylceramide <=> GM3. CMP-N-acetylneuraminate + Lactosylceramide <=> CMP + GM3 (R05937, EC 2.4.3.9). Catalysed by lactosylceramide alpha-2,3-sialyltransferase (sialyltransferase 9): st3gal5 (120785328).
(2) GM3 <=> GD3. CMP-N-acetylneuraminate + GM3 <=> CMP + GD3 (R05940, EC 2.4.3.8). Catalysed by alpha-N-acetylneuraminate alpha-2,8-sialyltransferase (sialyltransferase 8A): st8sia1 (120802191).
(3) GD3 <=> GT3. CMP-N-acetylneuraminate + GD3 <=> CMP + GT3 (R05947, EC 2.4.3.8). Catalysed by alpha-N-acetyl-neuraminate alpha-2,8-sialyltransferase (sialyltransferase 8E): st8sia5 (120806509); alpha-N-acetylneuraminate alpha-2,8-sialyltransferase (sialyltransferase 8A): st8sia1.

[Phosphatidylcholine (PC) biosynthesis, choline => PC (module M00090, complete in this genome)]
(1) Choline <=> Choline phosphate. ATP + Choline <=> ADP + Choline phosphate (R01021, EC 2.7.1.32). Catalysed by choline/ethanolamine kinase: chkb (120792738), chka (120793636).
(2) Choline phosphate <=> CDP-choline. CTP + Choline phosphate <=> Diphosphate + CDP-choline (R01890, EC 2.7.7.15). Catalysed by choline-phosphate cytidylyltransferase: pcyt1ba (120790241), pcyt1aa (120798431), pcyt1bb (120802567).
(3) CDP-choline <=> Phosphatidylcholine. CDP-choline + 1,2-Diacyl-sn-glycerol <=> CMP + Phosphatidylcholine (R01321, EC 2.7.8.2). Catalysed by diacylglycerol cholinephosphotransferase: chpt1 (120799861); choline/ethanolamine phosphotransferase: cept1b (120807550).

[Phosphatidylcholine (PC) biosynthesis, PE => PC (module M00091, complete in this genome)]
(1) Phosphatidylethanolamine <=> Phosphatidyl-N-methylethanolamine. S-Adenosyl-L-methionine + Phosphatidylethanolamine <=> S-Adenosyl-L-homocysteine + Phosphatidyl-N-methylethanolamine (R02056, EC 2.1.1.17). Catalysed by phosphatidylethanolamine/phosphatidyl-N-methylethanolamine N-methyltransferase: pemt (120794222).
(2) Phosphatidyl-N-methylethanolamine <=> Phosphatidyl-N-dimethylethanolamine. S-Adenosyl-L-methionine + Phosphatidyl-N-methylethanolamine <=> S-Adenosyl-L-homocysteine + Phosphatidyl-N-dimethylethanolamine (R03424, EC 2.1.1.71). Catalysed by phosphatidylethanolamine/phosphatidyl-N-methylethanolamine N-methyltransferase: pemt.
(3) Phosphatidyl-N-dimethylethanolamine <=> Phosphatidylcholine. S-Adenosyl-L-methionine + Phosphatidyl-N-dimethylethanolamine <=> S-Adenosyl-L-homocysteine + Phosphatidylcholine (R01320, EC 2.1.1.71). Catalysed by phosphatidylethanolamine/phosphatidyl-N-methylethanolamine N-methyltransferase: pemt.

[Phosphatidylethanolamine (PE) biosynthesis, ethanolamine => PE (module M00092, complete in this genome)]
(1) Ethanolamine <=> Ethanolamine phosphate. ATP + Ethanolamine <=> ADP + Ethanolamine phosphate (R01468, EC 2.7.1.82). Catalysed by ethanolamine kinase: 120792654, etnk1 (120800094), etnk2 (120807232); choline/ethanolamine kinase: chkb, chka.
(2) Ethanolamine phosphate <=> CDP-ethanolamine. CTP + Ethanolamine phosphate <=> Diphosphate + CDP-ethanolamine (R02038, EC 2.7.7.14). Catalysed by ethanolamine-phosphate cytidylyltransferase: 120786616, pcyt2 (120800104).
(3) CDP-ethanolamine <=> Phosphatidylethanolamine. CDP-ethanolamine + 1,2-Diacyl-sn-glycerol <=> CMP + Phosphatidylethanolamine (R02057, EC 2.7.8.1). Catalysed by ethanolaminephosphotransferase: selenoi (120788727); choline/ethanolamine phosphotransferase: cept1b.

[Glycogen biosynthesis, glucose-1P => glycogen/starch (module M00854, complete in this genome)]
(1) D-Glucose 1-phosphate <=> UDP-glucose. Reaction R00289 (ugp2b, 120799942), as in step 3 of module M00549.
(2) UDP-glucose <=> Amylose. UDP-glucose + Amylose <=> UDP + Amylose (R00292, EC 2.4.1.11). Catalysed by glycogen synthase: gys2 (120802629), gys1 (120807561); glycogenin: gyg2 (120787472), 120789831, gyg1a (120795157).
(3) From the substrate of step 1: D-Glucose 1-phosphate <=> ADP-glucose. Reaction R00948. No gene is listed for this step.
(4) ADP-glucose <=> Amylose. Reaction R02421. No gene is listed for this step.
(5) Amylose <=> Starch (R02110, EC 2.4.1.18). Catalysed by 1,4-alpha-glucan branching enzyme: gbe1b (120791572).

[Lipoic acid biosynthesis, animals and bacteria, octanoyl-ACP => dihydrolipoyl-H => dihydrolipoyl-E2 (module M00883, complete in this genome)]
(1) Octanoyl-[acp] <=> [Glycine cleavage system H]-N6-octanoyl-L-lysine. Octanoyl-[acp] + Glycine cleavage system H <=> [Glycine cleavage system H]-N6-octanoyl-L-lysine + Acyl-carrier protein (R12428, EC 2.3.1.181). Catalysed by lipoyl(octanoyl) transferase 2: lipt2 (120792422).
(2) [Glycine cleavage system H]-N6-octanoyl-L-lysine <=> Dihydrolipoylprotein. [Glycine cleavage system H]-N6-octanoyl-L-lysine + [Fe-S] cluster scaffold protein carrying a [4Fe-4S]2+ cluster + 2 S-Adenosyl-L-methionine + 2 Reduced [2Fe-2S] ferredoxin + 8 H+ <=> Dihydrolipoylprotein + [Fe-S] cluster scaffold protein + 2 Hydrogen sulfide + 4 Fe2+ + 2 L-Methionine + 2 5'-Deoxyadenosine + 2 Oxidized [2Fe-2S] ferredoxin (R12424, EC 2.8.1.8). Catalysed by lipoyl synthase: lias (120799869).
(3) Dihydrolipoylprotein <=> Enzyme N6-(dihydrolipoyl)lysine. Dihydrolipoylprotein + Lipoyl-carrier protein E2 <=> Glycine cleavage system H + Enzyme N6-(dihydrolipoyl)lysine (R12432, EC 2.3.1.204). Catalysed by lipoyltransferase 1: lipt1 (120798229).

[Betaine metabolism, animals, betaine => glycine (module M00974, complete in this genome)]
(1) Betaine <=> N,N-Dimethylglycine. Betaine + L-Homocysteine <=> N,N-Dimethylglycine + L-Methionine (R02821, EC 2.1.1.5). Catalysed by betaine-homocysteine S-methyltransferase: 120805803, 120806477.
(2) N,N-Dimethylglycine <=> Sarcosine. N,N-Dimethylglycine + Tetrahydrofolate + Electron-transferring flavoprotein <=> Sarcosine + 5,10-Methylenetetrahydrofolate + Reduced electron-transferring flavoprotein (R01565, EC 1.5.8.4). Catalysed by dimethylglycine dehydrogenase: dmgdh (120806343).
